Pathway: Lysine biosynthesis - Corynebacterium diphtheriae CDCE 8392
KEGG pathway cdd00300
Organism: Corynebacterium diphtheriae CDCE 8392 (Prokaryotes > Bacteria > Actinomycetota > Corynebacterium)
Genes are placed on KEGG's reference pathway by orthology. The organism may not use every step.
Class: Metabolism > Amino acid metabolism

## Lysine biosynthesis, succinyl-DAP pathway, aspartate => lysine (module M00016, complete in this genome)
1. L-Aspartate => 4-Phospho-L-aspartate. ATP + L-Aspartate <=> ADP + 4-Phospho-L-aspartate (R00480, EC 2.7.2.4). Catalysed by aspartate kinase: lysC (CDCE8392_0232).
2. 4-Phospho-L-aspartate => L-Aspartate 4-semialdehyde. L-Aspartate 4-semialdehyde + Orthophosphate + NADP+ <=> 4-Phospho-L-aspartate + NADPH + H+ (R02291, EC 1.2.1.11). Catalysed by aspartate-semialdehyde dehydrogenase: asd (CDCE8392_0233).
3. L-Aspartate 4-semialdehyde => (2S,4S)-4-Hydroxy-2,3,4,5-tetrahydrodipicolinate. L-Aspartate 4-semialdehyde + Pyruvate <=> (2S,4S)-4-Hydroxy-2,3,4,5-tetrahydrodipicolinate + H2O (R10147, EC 4.3.3.7). Catalysed by 4-hydroxy-tetrahydrodipicolinate synthase: CDCE8392_0459, dapA1 (CDCE8392_1383).
4. (2S,4S)-4-Hydroxy-2,3,4,5-tetrahydrodipicolinate => 2,3,4,5-Tetrahydrodipicolinate. 2,3,4,5-Tetrahydrodipicolinate + NAD+ + H2O <=> (2S,4S)-4-Hydroxy-2,3,4,5-tetrahydrodipicolinate + NADH + H+ (R04198, EC 1.17.1.8). Catalysed by 4-hydroxy-tetrahydrodipicolinate reductase: dapB (CDCE8392_1385). Alternatively: 2,3,4,5-Tetrahydrodipicolinate + NADP+ + H2O <=> (2S,4S)-4-Hydroxy-2,3,4,5-tetrahydrodipicolinate + NADPH + H+ (R04199, EC 1.17.1.8). Catalysed by 4-hydroxy-tetrahydrodipicolinate reductase: dapB.
5. 2,3,4,5-Tetrahydrodipicolinate => N-Succinyl-2-L-amino-6-oxoheptanedioate. Succinyl-CoA + 2,3,4,5-Tetrahydrodipicolinate + H2O <=> CoA + N-Succinyl-2-L-amino-6-oxoheptanedioate (R04365, EC 2.3.1.117). Catalysed by 2,3,4,5-tetrahydropyridine-2,6-dicarboxylate N-succinyltransferase: dapD (CDCE8392_0884), CDCE8392_0886.
6. N-Succinyl-2-L-amino-6-oxoheptanedioate <=> N-Succinyl-LL-2,6-diaminoheptanedioate. N-Succinyl-LL-2,6-diaminoheptanedioate + 2-Oxoglutarate <=> N-Succinyl-2-L-amino-6-oxoheptanedioate + L-Glutamate (R04475, EC 2.6.1.17). Catalysed by acetylornithine/N-succinyldiaminopimelate aminotransferase: argD (CDCE8392_1072).
7. N-Succinyl-LL-2,6-diaminoheptanedioate => LL-2,6-Diaminoheptanedioate. N-Succinyl-LL-2,6-diaminoheptanedioate + H2O <=> Succinate + LL-2,6-Diaminoheptanedioate (R02734, EC 3.5.1.18). Catalysed by succinyl-diaminopimelate desuccinylase: dapE (CDCE8392_0887).
8. LL-2,6-Diaminoheptanedioate <=> meso-2,6-Diaminoheptanedioate (R02735, EC 5.1.1.7). Catalysed by diaminopimelate epimerase: dapF (CDCE8392_1360).
9. meso-2,6-Diaminoheptanedioate => L-Lysine. meso-2,6-Diaminoheptanedioate <=> L-Lysine + CO2 (R00451, EC 4.1.1.20). Catalysed by diaminopimelate decarboxylase: lysA (CDCE8392_0941).

## Further reactions
meso-2,6-Diaminoheptanedioate => UDP-N-acetylmuramoyl-L-alanyl-gamma-D-glutamyl-meso-2,6-diaminopimelate. ATP + UDP-N-acetylmuramoyl-L-alanyl-D-glutamate + meso-2,6-Diaminoheptanedioate <=> ADP + Orthophosphate + UDP-N-acetylmuramoyl-L-alanyl-gamma-D-glutamyl-meso-2,6-diaminopimelate (R02788, EC 6.3.2.13). Catalysed by UDP-N-acetylmuramoyl-L-alanyl-D-glutamate--2,6-diaminopimelate ligase: murE (CDCE8392_1510).
UDP-N-acetylmuramoyl-L-alanyl-gamma-D-glutamyl-meso-2,6-diaminopimelate => UDP-N-acetylmuramoyl-L-alanyl-D-glutamyl-6-carboxy-L-lysyl-D-alanyl-D-alanine. ATP + UDP-N-acetylmuramoyl-L-alanyl-gamma-D-glutamyl-meso-2,6-diaminopimelate + D-Alanyl-D-alanine <=> ADP + Orthophosphate + UDP-N-acetylmuramoyl-L-alanyl-D-glutamyl-6-carboxy-L-lysyl-D-alanyl-D-alanine (R04617, EC 6.3.2.10). Catalysed by UDP-N-acetylmuramoyl-tripeptide--D-alanyl-D-alanine ligase: murF (CDCE8392_1509).
L-Homoserine <=> L-Aspartate 4-semialdehyde. L-Homoserine + NAD+ <=> L-Aspartate 4-semialdehyde + NADH + H+ (R01773, EC 1.1.1.3). Catalysed by homoserine dehydrogenase: hom (CDCE8392_0942).
L-Homoserine <=> L-Aspartate 4-semialdehyde. L-Homoserine + NADP+ <=> L-Aspartate 4-semialdehyde + NADPH + H+ (R01775, EC 1.1.1.3). Catalysed by homoserine dehydrogenase: hom.

## Modules complete in this genome
Lysine biosynthesis, succinyl-DAP pathway, aspartate => lysine (M00016)
